One subsystem of Lahtvee2016 - Automatically generated model for S. cerevisiae - osmo200_2 (BioModels MODEL1511100010), a genome-scale metabolic model of Saccharomyces cerevisiae: 91 reactions.

1. Acetate transporter
   acetate [extracellular] + H(+) [extracellular] ⇌ acetate [cytosol]

2. General amino acid permease AGP1
   L-glutamate [extracellular] ⇌ L-glutamate [cytosol]

3. General amino acid permease AGP1
   L-tyrosine [extracellular] + H(+) [extracellular] ⇌ L-tyrosine [cytosol]

4. General amino acid permease AGP1
   L-valine [extracellular] + H(+) [extracellular] ⇌ L-valine [cytosol]

5. General amino acid permease AGP1
   L-serine [extracellular] + H(+) [extracellular] ⇌ L-serine [cytosol]

6. General amino acid permease AGP1
   L-threonine [extracellular] + H(+) [extracellular] ⇌ L-threonine [cytosol]

7. General amino acid permease AGP1
   L-alanine [extracellular] + H(+) [extracellular] ⇌ L-alanine [cytosol]

8. General amino acid permease AGP1
   L-asparagine [extracellular] + H(+) [extracellular] ⇌ L-asparagine [cytosol]

9. General amino acid permease AGP1
   L-glutamine [extracellular] + H(+) [extracellular] ⇌ L-glutamine [cytosol]

10. General amino acid permease AGP1
   L-histidine [extracellular] + H(+) [extracellular] ⇌ L-histidine [cytosol]

11. General amino acid permease AGP1
   L-isoleucine [extracellular] + H(+) [extracellular] ⇌ L-isoleucine [cytosol]

12. General amino acid permease AGP1
   L-leucine [extracellular] + H(+) [extracellular] ⇌ L-leucine [cytosol]

13. General amino acid permease AGP1
   L-methionine [extracellular] + H(+) [extracellular] ⇌ L-methionine [cytosol]

14. General amino acid permease AGP1
   L-phenylalanine [extracellular] + H(+) [extracellular] ⇌ L-phenylalanine [cytosol]

15. General amino acid permease AGP3
   L-aspartate [extracellular] + H(+) [extracellular] ⇌ L-aspartate [cytosol]

16. Basic amino-acid permease
   L-arginine [extracellular] + H(+) [extracellular] ⇌ L-arginine [cytosol]

17. Leu/Val/Ile amino-acid permease
   L-cysteine [extracellular] + H(+) [extracellular] ⇌ L-cysteine [cytosol]

18. Leu/Val/Ile amino-acid permease
   L-tryptophan [extracellular] + H(+) [extracellular] ⇌ L-tryptophan [cytosol]

19. Arginine permease
   L-ornithine [extracellular] + H(+) [extracellular] ⇌ L-ornithine [cytosol]

20. Dicarboxylic amino acid permease
   glycine [extracellular] + H(+) [extracellular] ⇌ glycine [cytosol]

21. Purine-cytosine permease FCY2
   cytosine [extracellular] + H(+) [extracellular] → cytosine [cytosol]

22. Purine-cytosine permease FCY2
   adenine [extracellular] + H(+) [extracellular] → adenine [cytosol]

23. Purine-cytosine permease FCY2
   guanine [extracellular] + H(+) [extracellular] ⇌ guanine [cytosol]

24. Pantothenate transporter FEN2
   (R)-pantothenate [extracellular] + H(+) [extracellular] ⇌ (R)-pantothenate [cytosol]

25. Glycerol uptake/efflux facilitator protein
   glycerol [extracellular] ⇌ glycerol [cytosol]

26. Uridine permease
   uridine [extracellular] + H(+) [extracellular] → uridine [cytosol]

27. Galactose transporter
   alpha-D-glucose [extracellular] → alpha-D-glucose [cytosol]

28. Galactose transporter
   D-galactose [extracellular] → D-galactose [cytosol]

29. General amino-acid permease GAP1
   L-proline [extracellular] + H(+) [extracellular] ⇌ L-proline [cytosol]

30. General amino-acid permease GAP1
   L-lysine [extracellular] + H(+) [extracellular] ⇌ L-lysine [cytosol]

31. Choline transport protein
   choline [extracellular] + H(+) [extracellular] → choline [cytosol]

32. Low-affinity glucose transporter HXT1
   D-fructose [extracellular] → D-fructose [cytosol]

33. Low-affinity glucose transporter HXT1
   alpha-D-mannose [extracellular] → alpha-D-mannose [cytosol]

34. Myo-inositol transporter 1
   myo-inositol [extracellular] + H(+) [extracellular] → myo-inositol [cytosol]

35. Carboxylic acid transporter protein homolog
   (R)-lactate [extracellular] + H(+) [extracellular] ⇌ (R)-lactate [cytosol]

36. Carboxylic acid transporter protein homolog
   pyruvate [extracellular] + H(+) [extracellular] ⇌ pyruvate [cytosol]

37. General alpha-glucoside permease
   maltose [extracellular] + H(+) [extracellular] → maltose [cytosol]

38. Maltose permease MAL31
   malate [extracellular] + H(+) [extracellular] ⇌ malate [cytosol]

39. a-ketoglutarate/malate translocator, extracellular
   malate [extracellular] + 2-oxoglutarate [cytosol] ⇌ malate [cytosol] + 2-oxoglutarate [extracellular]

40. Transport of a-ketoglutarate, extracellular
   2-oxoglutarate [extracellular] + H(+) [extracellular] ⇌ 2-oxoglutarate [cytosol]

41. Ammonium transporter MEP1
   NH3 [extracellular] ⇌ NH3 [cytosol]

42. Inorganic phosphate transporter
   phosphate [extracellular] + H(+) [extracellular] ⇌ phosphate [cytosol]

43. Plasma membrane ATPase 1, EC 3.6.3.6
   ATP [cytosol] + H2O [cytosol] → ADP [cytosol] + phosphate [cytosol] + H(+) [extracellular]

44. Proline-specific permease
   gamma-aminobutyrate [extracellular] + H(+) [extracellular] → gamma-aminobutyrate [cytosol]

45. S-adenosylmethionine permease SAM3
   S-adenosyl-L-methionine [extracellular] + H(+) [extracellular] → S-adenosyl-L-methionine [cytosol]

46. Sulfate permease 1
   sulfate [extracellular] → sulfate [cytosol]

47. Transport of melibiose, extracellular
   melibiose [extracellular] + H(+) [extracellular] → melibiose [cytosol]

48. Transport of ribose, extracellular
   D-ribose [extracellular] + H(+) [extracellular] → D-ribose [cytosol]

49. Transport of trehalose, extracellular
   alpha,alpha-trehalose [extracellular] + H(+) [extracellular] → alpha,alpha-trehalose [cytosol]

50. Transport of D-xylose, extracellular
   D-xylose [extracellular] ⇌ D-xylose [cytosol]

51. Transport of putrescine, extracellular
   putrescine [extracellular] + H(+) [extracellular] → putrescine [cytosol]

52. Transport of spermidine, extracellular
   spermidine [extracellular] + H(+) [extracellular] → spermidine [cytosol]

53. Transport of adenosine, extracellular
   adenosine [extracellular] + H(+) [extracellular] → adenosine [cytosol]

54. Transport of guanosine, extracellular
   guanosine [extracellular] + H(+) [extracellular] → guanosine [cytosol]

55. Transport of cytidine, extracellular
   cytidine [extracellular] + H(+) [extracellular] → cytidine [cytosol]

56. Transport of inosine, extracellular
   inosine [extracellular] + H(+) [extracellular] → inosine [cytosol]

57. Transport of xanthosine, extracellular
   xanthosine [extracellular] + H(+) [extracellular] → xanthosine [cytosol]

58. Transport of thymidine, extracellular
   thymidine [extracellular] + H(+) [extracellular] → thymidine [cytosol]

59. Transport of deoxyinosine, extracellular
   deoxyinosine [extracellular] + H(+) [extracellular] → deoxyinosine [cytosol]

60. Transport of deoxyguanosine, extracellular
   deoxyguanosine [extracellular] + H(+) [extracellular] → deoxyguanosine [cytosol]

61. Transport of deoxyadenosine, extracellular
   deoxyadenosine [extracellular] + H(+) [extracellular] → deoxyadenosine [cytosol]

62. Transport of deoxycytidine, extracellular
   deoxycytidine [extracellular] + H(+) [extracellular] → deoxycytidine [cytosol]

63. Transport of deoxyuridine, extracellular
   deoxyuridine [extracellular] + H(+) [extracellular] → deoxyuridine [cytosol]

64. Transport of hypoxanthine, extracellular
   hypoxanthine [extracellular] + H(+) [extracellular] ⇌ hypoxanthine [cytosol]

65. Transport of xanthine, extracellular
   xanthine [extracellular] ⇌ xanthine [cytosol]

66. Transport of formate, extracellular
   formate [extracellular] ⇌ formate [cytosol]

67. Transport of ethanol, extracellular
   ethanol [extracellular] ⇌ ethanol [cytosol]

68. Transport of succinate, extracellular
   succinate [extracellular] + H(+) [extracellular] ⇌ succinate [cytosol]

69. Transport of citrate, extracellular
   citrate [extracellular] + H(+) [extracellular] ⇌ citrate [cytosol]

70. Transport of dicarboxylates, extracellular
   fumarate [extracellular] + H(+) [extracellular] ⇌ fumarate [cytosol]

71. Transport of fatty acids, extracellular
   myristic acid [extracellular] → myristic acid [cytosol]

72. Transport of fatty acids, extracellular
   tetradecanoyl-9-ene acid [extracellular] → tetradecanoyl-9-ene acid [cytosol]

73. Transport of fatty acids, extracellular
   palmitic acid [extracellular] → palmitic acid [cytosol]

74. Transport of fatty acids, extracellular
   hexadecanoyl-9-ene acid [extracellular] → hexadecanoyl-9-ene acid [cytosol]

75. Transport of fatty acids, extracellular
   stearic acid [extracellular] → stearic acid [cytosol]

76. Transport of fatty acids, extracellular
   octadecanoyl-9-ene acid [extracellular] → oleic acid [cytosol]

77. ATP drain flux for constant maintanence requirements
   ATP + H2O → ADP + phosphate  (cytosol)

78. Transport of acetaldehyde, extracellular
   acetaldehyde [extracellular] ⇌ acetaldehyde [cytosol]

79. Transport of adenosine 3',5'-bisphosphate, extracellular
   adenosine 3',5'-bisphosphate [extracellular] ⇌ adenosine 3',5'-bisphosphate [cytosol]

80. Transport of dTTP, extracellular
   dTTP [extracellular] ⇌ dTTP [cytosol]

81. Transport of thymine, extracellular
   thymine [extracellular] ⇌ thymine [cytosol] + H(+) [extracellular]

82. Transport of D-glucosamine 6-phosphate, extracellular
   D-glucosamine 6-phosphate [extracellular] ⇌ D-glucosamine 6-phosphate [cytosol]

83. Transport of 8-amino-7-oxononanoate, extracellular
   8-amino-7-oxononanoate [extracellular] + H(+) [extracellular] ⇌ 8-amino-7-oxononanoate [cytosol]

84. Transport of 7,8-diaminononanoate, extracellular
   7,8-diaminononanoate [extracellular] + H(+) [extracellular] ⇌ 7,8-diaminononanoate [cytosol]

85. Transport of oxygen, extracellular
   O2 [extracellular] ⇌ O2 [cytosol]

86. Transport of carbon dioxide, extracellular
   CO2 [extracellular] ⇌ CO2 [cytosol]

87. Fatty acid permease
   lauric acid [extracellular] → lauric acid [cytosol]

88. H(+)/biotin symporter
   biotin [extracellular] + H(+) [extracellular] ⇌ biotin [cytosol]

89. Transport of H2O, extracellular
   H2O [extracellular] ⇌ H2O [cytosol]

90. Thiamine transporter
   thiamin [extracellular] + H(+) [extracellular] → thiamin [cytosol]

91. Transport of riboflavin, extracellular
   riboflavin [extracellular] + H(+) [extracellular] → riboflavin [cytosol]

Subsystem: Transport, extracellular